One subsystem of 1324352.13 (emmamglass/ProbioticsAndWomensHealth), a genome-scale metabolic model of Chryseobacterium gallinarum: 14 reactions and 15 genes.
The model file names no subsystems; reactions are grouped by the subsystem or pathway that their identifiers have in BiGG, VMH, KEGG or MetaCyc, so a group may be only a fragment of its pathway.
Identifiers like pbk:Back11_04660 are KEGG genes, often of other species, which seem to stand in for this genome's matching genes.

1. Methenyltetrahydrofolate Cyclohydrolase, EC 3.5.4.9
   10-Formyltetrahydrofolate + H+ ⇌ 5-10-Methenyltetrahydrofolate + H2O  (cytosol)
   Genes: pbk:Back11_04660 or cgn:OK18_06650

2. Methylenetetrahydrofolate Dehydrogenase (Nadp+), EC 1.5.1.5
   NADPH + 5-10-Methenyltetrahydrofolate ⇌ 5-10-Methylenetetrahydrofolate + NADP  (cytosol)
   Genes: pbk:Back11_04660 or cgn:OK18_06650

3. 5-Methyltetrahydrofolate:Nad+ Oxidoreductase, EC 1.5.1.20
   NADH + H+ + 5-10-Methylenetetrahydrofolate ⇌ NAD + 5-Methyltetrahydrofolate  (cytosol)
   Genes: cgn:OK18_10435

4. 5,10-methylenetetrahydrofolate reductase (FADH)-(NADP), EC 1.5.1.20
   NADPH + H+ + 5-10-Methylenetetrahydrofolate ⇌ NADP + 5-Methyltetrahydrofolate  (cytosol)
   Genes: cgn:OK18_10435

5. N2-Formyl-N1-(5-phospho-D-ribosyl)glycinamide formyltransferase, EC 2.1.2.2
   2 H+ + Tetrahydrofolate + N-Formyl-GAR ⇌ H2O + 5-10-Methenyltetrahydrofolate + GAR  (cytosol)
   Genes: cgn:OK18_15405

6. 10-Formyltetrahydrofolate:L-methionyl-tRNA N-formyltransferase, EC 2.1.2.9
   L-Methionyl-tRNA + 10-Formyltetrahydrofolate ⇌ N-Formylmethionyl-tRNA + H+ + Tetrahydrofolate  (cytosol)
   Genes: cgn:OK18_03400 or eat:EAT1b_2867 or srb:P148_SR1C001G0826 or fmr:Fuma_05598 or thef:E1B22_08265

7. 5,6,7,8-Tetrahydrofolate:Nadp+ Oxidoreductase, EC 1.5.1.3
   Folate + 2 NADPH + 2 H+ ⇌ 2 NADP + Tetrahydrofolate  (cytosol)
   Genes: laci:CW733_14945 or dat:HRM2_08780 or cgn:OK18_11260 or dtn:DTL3_0897

8. 5,6,7,8-tetrahydrofolate:NADP+ oxidoreductase, EC 1.5.1.3
   NADP + Tetrahydrofolate ⇌ NADPH + H+ + Dihydrofolate  (cytosol)
   Genes: laci:CW733_14945 or dat:HRM2_08780 or cgn:OK18_11260 or dtn:DTL3_0897

9. Dihydrofolate:NAD+ oxidoreductase, EC 1.5.1.3
   Dihydrofolate + NAD ⇌ NADH + H+ + Folate  (cytosol)
   Genes: laci:CW733_14945 or dat:HRM2_08780 or cgn:OK18_11260 or dtn:DTL3_0897

10. 5,6,7,8-Tetrahydrofolate:NAD+ oxidoreductase, EC 1.5.1.3
   2 NAD + Tetrahydrofolate ⇌ 2 NADH + 2 H+ + Folate  (cytosol)
   Genes: laci:CW733_14945 or dat:HRM2_08780 or cgn:OK18_11260 or dtn:DTL3_0897

11. Dihydrofolate:NADP+ oxidoreductase, EC 1.5.1.3
   NADP + Dihydrofolate ⇌ NADPH + H+ + Folate  (cytosol)
   Genes: laci:CW733_14945 or dat:HRM2_08780 or cgn:OK18_11260 or dtn:DTL3_0897

12. 5,6,7,8-Tetrahydrofolate:NAD+ oxidoreductase, EC 1.5.1.3
   NADH + H+ + Dihydrofolate ⇌ NAD + Tetrahydrofolate  (cytosol)
   Genes: laci:CW733_14945 or dat:HRM2_08780 or cgn:OK18_11260 or dtn:DTL3_0897

13. RXN-6321, EC 2.1.2.10
   5-Formyltetrahydrofolate + H+ → H2O + 5-10-Methenyltetrahydrofolate  (cytosol)
   Genes: cgn:OK18_14980

14. 5-Formyltetrahydrofolate Cyclo-Ligase, EC 6.3.3.2
   ATP + 5-Formyltetrahydrofolate → ADP + Phosphate + 5-10-Methenyltetrahydrofolate  (cytosol)
   Genes: lpil:LIP_0154

Subsystem: One carbon pool by folate